# Cardiolipin Biosynthesis CL(8:0/13:0/15:0/i-15:0) (SMP0227590)

Organism: Homo sapiens
Category: Metabolite Pathway / Metabolic

## Summary
Cardiolipin (CL) is an important component of the inner mitochondrial membrane where it constitutes about 20% of the total lipid composition. It is essential for the optimal function of numerous enzymes that are involved in mitochondrial energy metabolism (Wikipedia). Cardiolipin biosynthesis occurs mainly in the mitochondria, but there also exists an alternative synthesis route for CDP-diacylglycerol that takes place in the endoplasmic reticulum. This second route may supplement this pathway. All membrane-localized enzymes are coloured dark green in the image. First, dihydroxyacetone phosphate (or glycerone phosphate) from glycolysis is used by the cytosolic enzyme glycerol-3-phosphate dehydrogenase [NAD(+)] to synthesize sn-glycerol 3-phosphate. Second, the mitochondrial outer membrane enzyme glycerol-3-phosphate acyltransferase esterifies an acyl-group to the sn-1 position of sn-glycerol 3-phosphate to form 1-acyl-sn-glycerol 3-phosphate (lysophosphatidic acid or LPA). Third, the enzyme 1-acyl-sn-glycerol-3-phosphate acyltransferase converts LPA into phosphatidic acid (PA or 1,2-diacyl-sn-glycerol 3-phosphate) by esterifying an acyl-group to the sn-2 position of the glycerol backbone. PA is then transferred to the inner mitochondrial membrane to continue cardiolipin synthesis. Fourth, magnesium-dependent phosphatidate cytidylyltransferase catalyzes the conversion of PA into CDP-diacylglycerol. Fifth, CDP-diacylglycerol--glycerol-3-phosphate 3-phosphatidyltransferase synthesizes phosphatidylglycerophosphate (PGP). Sixth, phosphatidylglycerophosphatase and protein-tyrosine phosphatase dephosphorylates PGP to form phosphatidylglycerol (PG). Last, cardiolipin synthase catalyzes the synthesis of cardiolipin by transferring a phosphatidyl group from a second CDP-diacylglycerol to PG. It requires a divalent metal cation cofactor.

## Reactions among these elements
1. Dihydroxyacetone phosphate + NADH => Glycerol 3-phosphate + NAD; enzyme: Glycerol-3-phosphate dehydrogenase [NAD(+)], cytoplasmic (GPD1)
2. Octanoyl-CoA + Glycerol 3-phosphate => Coenzyme A + LysoPA(8:0/0:0); enzyme: Glycerol-3-phosphate acyltransferase (GPAM)
3. LysoPA(8:0/0:0) + Tridecanoyl-CoA => Coenzyme A + PA(8:0/13:0); enzyme: 1-Acyl-sn-glycerol-3-phosphate acyltransferase epsilon

## Proteins
Glycerol-3-phosphate dehydrogenase [NAD(+)], cytoplasmic (GPD1, P21695); 1-Acyl-sn-glycerol-3-phosphate acyltransferase epsilon (AGPAT5, Q9NUQ2); Phosphatidate cytidylyltransferase 2 (CDS2, O95674); CDP-diacylglycerol--glycerol-3-phosphate 3-phosphatidyltransferase, mitochondrial (PGS1, Q32NB8); Phosphatidylglycerophosphatase and protein-tyrosine phosphatase 1 (PTPMT1, Q8WUK0); Cardiolipin synthase (CRLS1, Q9UJA2); Glycerol-3-phosphate acyltransferase

## Genes in the diagram
GPAM

## Metabolites
Coenzyme A; Cytidine monophosphate; Cytidine triphosphate; Dihydroxyacetone phosphate; Glycerol 3-phosphate; Hydrogen Ion; LysoPA(8:0/0:0); NAD; NADH; Octanoyl-CoA; PA(8:0/13:0); PG(16:0/16:0); Phosphate; Pyrophosphate; Tridecanoyl-CoA; Water

## References
PMID 16678169, PMID 21173190, PMID 22409430, PMID 18238778, PMID 16460752, PMID 24549054, PMID 7772607, PMID 14702039, PMID 17974005